A KEGG organism pathway
Organism: Aquirufa lenticrescens (Prokaryotes > Bacteria > Bacteroidota > Aquirufa) (part 3 of 5)
The steps and any description are KEGG's general ones. This genome's genes are matched to them by orthology.

Reaction sequence 35 (genes listed for only part of it):
Step 10: Lauroyl-KDO2-lipid IV(A) <=> KDO2-lipid A. Reaction R05075. No gene is listed for this step.

Reaction sequence 36 (genes listed for only part of it):
Step 1: L-Aspartate <=> 4-Phospho-L-aspartate. Reaction R00480 (G9X62_06955, thrA), as in step 1 of reaction sequence 8.
Step 2: 4-Phospho-L-aspartate <=> L-Aspartate 4-semialdehyde. Reaction R02291 (G9X62_07285), as in step 2 of reaction sequence 8.
Step 3: L-Aspartate 4-semialdehyde <=> L-Homoserine. Reaction R01773 (thrA), as in step 3 of reaction sequence 11. Alternatively: Reaction R01775 (thrA), as in step 3 of reaction sequence 11.
Step 4: L-Homoserine <=> O-Succinyl-L-homoserine. Succinyl-CoA + L-Homoserine <=> CoA + O-Succinyl-L-homoserine (R01777, EC 2.3.1.46). Catalysed by homoserine O-acetyltransferase/O-succinyltransferase: metX (G9X62_02045).
Step 5: O-Succinyl-L-homoserine <=> L-Cystathionine. O-Succinyl-L-homoserine + L-Cysteine <=> L-Cystathionine + Succinate (R03260, EC 2.5.1.48). Catalysed by cystathionine gamma-synthase: G9X62_06590.
Step 6: From the product of step 3: L-Homoserine <=> O-Phospho-L-homoserine. Reaction R01771 (G9X62_09320), as in step 4 of reaction sequence 11.
Step 7: O-Phospho-L-homoserine <=> L-Cystathionine. Reaction R13363. No gene is listed for this step.
Step 8: L-Cystathionine <=> L-Homocysteine. Reaction R01286. No gene is listed for this step.
Step 9: L-Homocysteine <=> L-Methionine. 5-Methyltetrahydrofolate + L-Homocysteine <=> Tetrahydrofolate + L-Methionine (R00946, EC 2.1.1.13). Catalysed by 5-methyltetrahydrofolate--homocysteine methyltransferase: metH (G9X62_09125).

Reaction sequence 37 (genes listed for only part of it):
Step 1: D-Glyceraldehyde 3-phosphate + Pyruvate <=> 1-Deoxy-D-xylulose 5-phosphate. Pyruvate + D-Glyceraldehyde 3-phosphate <=> 1-Deoxy-D-xylulose 5-phosphate + CO2 (R05636, EC 2.2.1.7). Catalysed by 1-deoxy-D-xylulose-5-phosphate synthase: dxs (G9X62_04225).
Step 2: 1-Deoxy-D-xylulose 5-phosphate <=> 2-C-Methyl-D-erythritol 4-phosphate. 2-C-Methyl-D-erythritol 4-phosphate + NADP+ <=> 1-Deoxy-D-xylulose 5-phosphate + NADPH + H+ (R05688, EC 1.1.1.267). Catalysed by 1-deoxy-D-xylulose-5-phosphate reductoisomerase: G9X62_03985.
Step 3: 2-C-Methyl-D-erythritol 4-phosphate <=> 4-(Cytidine 5'-diphospho)-2-C-methyl-D-erythritol. 2-C-Methyl-D-erythritol 4-phosphate + CTP <=> 4-(Cytidine 5'-diphospho)-2-C-methyl-D-erythritol + Diphosphate (R05633, EC 2.7.7.60). Catalysed by 2-C-methyl-D-erythritol 4-phosphate cytidylyltransferase: G9X62_00030.
Step 4: 4-(Cytidine 5'-diphospho)-2-C-methyl-D-erythritol <=> 2-Phospho-4-(cytidine 5'-diphospho)-2-C-methyl-D-erythritol. 4-(Cytidine 5'-diphospho)-2-C-methyl-D-erythritol + ATP <=> 2-Phospho-4-(cytidine 5'-diphospho)-2-C-methyl-D-erythritol + ADP (R05634, EC 2.7.1.148). Catalysed by 4-diphosphocytidyl-2-C-methyl-D-erythritol kinase: G9X62_06690.
Step 5: 2-Phospho-4-(cytidine 5'-diphospho)-2-C-methyl-D-erythritol <=> 2-C-Methyl-D-erythritol 2,4-cyclodiphosphate. 2-Phospho-4-(cytidine 5'-diphospho)-2-C-methyl-D-erythritol <=> 2-C-Methyl-D-erythritol 2,4-cyclodiphosphate + CMP (R05637, EC 4.6.1.12). Catalysed by 2-C-methyl-D-erythritol 2,4-cyclodiphosphate synthase: G9X62_02620.
Step 6: 2-C-Methyl-D-erythritol 2,4-cyclodiphosphate <=> 1-Hydroxy-2-methyl-2-butenyl 4-diphosphate. 2-C-Methyl-D-erythritol 2,4-cyclodiphosphate + 2 Reduced ferredoxin <=> 1-Hydroxy-2-methyl-2-butenyl 4-diphosphate + H2O + 2 Oxidized ferredoxin (R08689, EC 1.17.7.1). Catalysed by (E)-4-hydroxy-3-methylbut-2-enyl-diphosphate synthase: ispG (G9X62_09975). Alternatively: 1-Hydroxy-2-methyl-2-butenyl 4-diphosphate + H2O + Oxidized flavodoxin <=> 2-C-Methyl-D-erythritol 2,4-cyclodiphosphate + Reduced flavodoxin (R10859, EC 1.17.7.3). Catalysed by (E)-4-hydroxy-3-methylbut-2-enyl-diphosphate synthase: ispG.
Step 7: 1-Hydroxy-2-methyl-2-butenyl 4-diphosphate <=> Isopentenyl diphosphate. Reaction R05884. No gene is listed for this step.
Step 8: Isopentenyl diphosphate <=> Dimethylallyl diphosphate. Reaction R01123. No gene is listed for this step.

Reaction sequence 38 (genes listed for only part of it):
Step 1: GTP <=> 2,5-Diamino-6-(5-phospho-D-ribosylamino)pyrimidin-4(3H)-one. GTP + 4 H2O <=> Formate + 2,5-Diamino-6-(5-phospho-D-ribosylamino)pyrimidin-4(3H)-one + 2 Orthophosphate (R00425, EC 3.5.4.25). Catalysed by 3,4-dihydroxy 2-butanone 4-phosphate synthase / GTP cyclohydrolase II: G9X62_03555.
Step 2: 2,5-Diamino-6-(5-phospho-D-ribosylamino)pyrimidin-4(3H)-one <=> 5-Amino-6-(5'-phosphoribosylamino)uracil. 2,5-Diamino-6-(5-phospho-D-ribosylamino)pyrimidin-4(3H)-one + H2O <=> 5-Amino-6-(5'-phosphoribosylamino)uracil + Ammonia (R03459, EC 3.5.4.26). Catalysed by diaminohydroxyphosphoribosylaminopyrimidine deaminase / 5-amino-6-(5-phosphoribosylamino)uracil reductase: ribD (G9X62_04380).
Step 3: 5-Amino-6-(5'-phosphoribosylamino)uracil <=> 5-Amino-6-(5'-phospho-D-ribitylamino)uracil. 5-Amino-6-(5'-phospho-D-ribitylamino)uracil + NADP+ <=> 5-Amino-6-(5'-phosphoribosylamino)uracil + NADPH + H+ (R03458, EC 1.1.1.193). Catalysed by diaminohydroxyphosphoribosylaminopyrimidine deaminase / 5-amino-6-(5-phosphoribosylamino)uracil reductase: ribD.
Step 4: 5-Amino-6-(5'-phospho-D-ribitylamino)uracil <=> 5-Amino-6-(1-D-ribitylamino)uracil. Reaction R07280. No gene is listed for this step.
Step 5: New starting compound: D-Ribulose 5-phosphate <=> L-3,4-Dihydroxybutan-2-one 4-phosphate. D-Ribulose 5-phosphate <=> L-3,4-Dihydroxybutan-2-one 4-phosphate + Formate (R07281, EC 4.1.99.12). Catalysed by 3,4-dihydroxy 2-butanone 4-phosphate synthase / GTP cyclohydrolase II: G9X62_03555.
Step 6: 5-Amino-6-(1-D-ribitylamino)uracil + L-3,4-Dihydroxybutan-2-one 4-phosphate <=> 6,7-Dimethyl-8-(D-ribityl)lumazine. 5-Amino-6-(1-D-ribitylamino)uracil + L-3,4-Dihydroxybutan-2-one 4-phosphate <=> 6,7-Dimethyl-8-(D-ribityl)lumazine + 2 H2O + Orthophosphate (R04457, EC 2.5.1.78). Catalysed by 6,7-dimethyl-8-ribityllumazine synthase: G9X62_06960.
Step 7: 6,7-Dimethyl-8-(D-ribityl)lumazine <=> Riboflavin. 2 6,7-Dimethyl-8-(D-ribityl)lumazine <=> Riboflavin + 5-Amino-6-(1-D-ribitylamino)uracil (R00066, EC 2.5.1.9). Catalysed by riboflavin synthase: G9X62_07995.
Step 8: Riboflavin <=> FMN. Reaction R00549. No gene is listed for this step.
Step 9: FMN <=> FAD. Reaction R00161. No gene is listed for this step.

Reaction sequence 39:
Step 1: L-Glutamine <=> Carbamoyl phosphate. 2 ATP + L-Glutamine + HCO3- + H2O <=> 2 ADP + Orthophosphate + L-Glutamate + Carbamoyl phosphate (R00575, EC 6.3.5.5). Catalysed by carbamoyl-phosphate synthase large subunit: carB (G9X62_01645); carbamoyl-phosphate synthase small subunit: carA (G9X62_04460).
Step 2: Carbamoyl phosphate <=> N-Carbamoyl-L-aspartate. Carbamoyl phosphate + L-Aspartate <=> Orthophosphate + N-Carbamoyl-L-aspartate (R01397, EC 2.1.3.2). Catalysed by aspartate carbamoyltransferase catalytic subunit: G9X62_09405.
Step 3: N-Carbamoyl-L-aspartate <=> (S)-Dihydroorotate. (S)-Dihydroorotate + H2O <=> N-Carbamoyl-L-aspartate (R01993, EC 3.5.2.3). Catalysed by dihydroorotase: G9X62_04285, G9X62_05870.
Step 4: (S)-Dihydroorotate <=> Orotate. (S)-Dihydroorotate + Quinone <=> Orotate + Hydroquinone (R01868, EC 1.3.5.2). Catalysed by dihydroorotate dehydrogenase: G9X62_03805.
Step 5: Orotate + 5-Phospho-alpha-D-ribose 1-diphosphate <=> Orotidine 5'-phosphate. Orotidine 5'-phosphate + Diphosphate <=> Orotate + 5-Phospho-alpha-D-ribose 1-diphosphate (R01870, EC 2.4.2.10). Catalysed by orotate phosphoribosyltransferase: G9X62_00075.
Step 6: Orotidine 5'-phosphate <=> UMP. Orotidine 5'-phosphate <=> UMP + CO2 (R00965, EC 4.1.1.23). Catalysed by orotidine-5'-phosphate decarboxylase: pyrF (G9X62_09420).

Reaction sequence 40 (genes listed for only part of it):
Step 1: L-Glutamate <=> N-Acetyl-L-glutamate. Reaction R00259. No gene is listed for this step.
Step 2: N-Acetyl-L-glutamate <=> N-Acetyl-L-glutamate 5-phosphate. ATP + N-Acetyl-L-glutamate <=> ADP + N-Acetyl-L-glutamate 5-phosphate (R02649, EC 2.7.2.8). Catalysed by acetylglutamate kinase: argB (G9X62_08010).
Step 3: N-Acetyl-L-glutamate 5-phosphate <=> N-Acetyl-L-glutamate 5-semialdehyde. N-Acetyl-L-glutamate 5-semialdehyde + Orthophosphate + NADP+ <=> N-Acetyl-L-glutamate 5-phosphate + NADPH + H+ (R03443, EC 1.2.1.38). Catalysed by N-acetyl-gamma-glutamyl-phosphate reductase: G9X62_03365.
Step 4: N-Acetyl-L-glutamate 5-semialdehyde <=> N-Acetylornithine. N-Acetylornithine + 2-Oxoglutarate <=> N-Acetyl-L-glutamate 5-semialdehyde + L-Glutamate (R02283, EC 2.6.1.11). Catalysed by acetylornithine/N-succinyldiaminopimelate aminotransferase: G9X62_03360.
Step 5: N-Acetylornithine + Carbamoyl phosphate <=> N-Acetyl-L-citrulline. Reaction R07245. No gene is listed for this step.
Step 6: N-Acetyl-L-citrulline <=> L-Citrulline. N-Acetyl-L-citrulline + H2O <=> Acetate + L-Citrulline (R09107, EC 3.5.1.16). Catalysed by acetylornithine deacetylase: G9X62_08005.
Step 7: L-Citrulline + L-Aspartate <=> N-(L-Arginino)succinate. ATP + L-Citrulline + L-Aspartate <=> AMP + Diphosphate + N-(L-Arginino)succinate (R01954, EC 6.3.4.5). Catalysed by argininosuccinate synthase: argG (G9X62_03370).
Step 8: N-(L-Arginino)succinate <=> L-Arginine + Fumarate. N-(L-Arginino)succinate <=> Fumarate + L-Arginine (R01086, EC 4.3.2.1). Catalysed by argininosuccinate lyase: argH (G9X62_08000).

Reaction sequence 41 (genes listed for only part of it):
Step 1: GTP <=> Formamidopyrimidine nucleoside triphosphate. Reaction R00428 (folE), as in step 1 of reaction sequence 33.
Step 2: Formamidopyrimidine nucleoside triphosphate <=> 2,5-Diaminopyrimidine nucleoside triphosphate. Reaction R05046 (folE), as in step 2 of reaction sequence 33.
Step 3: 2,5-Diaminopyrimidine nucleoside triphosphate <=> 2,5-Diamino-6-(5'-triphosphoryl-3',4'-trihydroxy-2'-oxopentyl)-amino-4-oxopyrimidine. Reaction R05048 (folE), as in step 3 of reaction sequence 33.
Step 4: 2,5-Diamino-6-(5'-triphosphoryl-3',4'-trihydroxy-2'-oxopentyl)-amino-4-oxopyrimidine <=> 7,8-Dihydroneopterin 3'-triphosphate. Reaction R04639 (folE), as in step 4 of reaction sequence 33.
Step 5: 7,8-Dihydroneopterin 3'-triphosphate <=> 6-Carboxy-5,6,7,8-tetrahydropterin. 7,8-Dihydroneopterin 3'-triphosphate + H2O <=> 6-Carboxy-5,6,7,8-tetrahydropterin + Acetaldehyde + Triphosphate (R09959, EC 4.1.2.50). Catalysed by 6-pyruvoyltetrahydropterin/6-carboxytetrahydropterin synthase: G9X62_09960, G9X62_10775.
Step 6: 6-Carboxy-5,6,7,8-tetrahydropterin <=> 7-Carboxy-7-carbaguanine. 6-Carboxy-5,6,7,8-tetrahydropterin <=> 7-Carboxy-7-carbaguanine + Ammonia (R10002, EC 4.3.99.3). Catalysed by 7-carboxy-7-deazaguanine synthase: G9X62_00525.
Step 7: 7-Carboxy-7-carbaguanine <=> 7-Cyano-7-carbaguanine. Reaction R09978. No gene is listed for this step.
Step 8: 7-Cyano-7-carbaguanine <=> 7-Aminomethyl-7-carbaguanine. Reaction R07605. No gene is listed for this step.

Reaction sequence 42 (genes listed for only part of it):
Step 1: Phosphoenolpyruvate + D-Erythrose 4-phosphate <=> 2-Dehydro-3-deoxy-D-arabino-heptonate 7-phosphate. Reaction R01826. No gene is listed for this step.
Step 2: 2-Dehydro-3-deoxy-D-arabino-heptonate 7-phosphate <=> 3-Dehydroquinate. 2-Dehydro-3-deoxy-D-arabino-heptonate 7-phosphate <=> 3-Dehydroquinate + Orthophosphate (R03083, EC 4.2.3.4). Catalysed by 3-dehydroquinate synthase: aroB (G9X62_03480), G9X62_03870.
Step 3: 3-Dehydroquinate <=> 3-Dehydroshikimate. 3-Dehydroquinate <=> 3-Dehydroshikimate + H2O (R03084, EC 4.2.1.10). Catalysed by 3-dehydroquinate dehydratase II: aroQ (G9X62_03755).
Step 4: 3-Dehydroshikimate <=> Shikimate. Reaction R02413. No gene is listed for this step.
Step 5: Shikimate <=> Shikimate 3-phosphate. ATP + Shikimate <=> ADP + Shikimate 3-phosphate (R02412, EC 2.7.1.71). Catalysed by shikimate kinase: G9X62_03695.
Step 6: Shikimate 3-phosphate <=> 5-O-(1-Carboxyvinyl)-3-phosphoshikimate. Phosphoenolpyruvate + Shikimate 3-phosphate <=> Orthophosphate + 5-O-(1-Carboxyvinyl)-3-phosphoshikimate (R03460, EC 2.5.1.19). Catalysed by 3-phosphoshikimate 1-carboxyvinyltransferase: G9X62_01780.
Step 7: 5-O-(1-Carboxyvinyl)-3-phosphoshikimate <=> Chorismate. 5-O-(1-Carboxyvinyl)-3-phosphoshikimate <=> Chorismate + Orthophosphate (R01714, EC 4.2.3.5). Catalysed by chorismate synthase: aroC (G9X62_01535).

Reaction sequence 43 (genes listed for only part of it):
Step 1: D-Glucuronate <=> D-Fructuronate (R01482, EC 5.3.1.12). Catalysed by glucuronate isomerase: uxaC.
Step 2: D-Fructuronate <=> D-Mannonate. Reaction R02454. No gene is listed for this step.
Step 3: D-Mannonate <=> 2-Dehydro-3-deoxy-D-gluconate. D-Mannonate <=> 2-Dehydro-3-deoxy-D-gluconate + H2O (R05606, EC 4.2.1.8). Catalysed by mannonate dehydratase: uxuA (G9X62_03955).
Step 4: 2-Dehydro-3-deoxy-D-gluconate <=> 2-Dehydro-3-deoxy-6-phospho-D-gluconate. Reaction R01541 (G9X62_06750), as in step 4 of reaction sequence 17.
Step 5: 2-Dehydro-3-deoxy-6-phospho-D-gluconate <=> Pyruvate + D-Glyceraldehyde 3-phosphate. Reaction R05605 (G9X62_06745), as in step 5 of reaction sequence 17.

Reaction sequence 44 (genes listed for only part of it):
Step 1: GTP <=> (8S)-3',8-Cyclo-7,8-dihydroguanosine 5'-triphosphate. GTP + S-Adenosyl-L-methionine + Reduced acceptor <=> (8S)-3',8-Cyclo-7,8-dihydroguanosine 5'-triphosphate + 5'-Deoxyadenosine + L-Methionine + Acceptor (R09394, EC 4.1.99.22). Catalysed by GTP 3',8-cyclase: moaA (G9X62_07090).
Step 2: (8S)-3',8-Cyclo-7,8-dihydroguanosine 5'-triphosphate <=> Precursor Z. (8S)-3',8-Cyclo-7,8-dihydroguanosine 5'-triphosphate + H2O <=> Precursor Z + Diphosphate (R11372, EC 4.6.1.17). Catalysed by cyclic pyranopterin monophosphate synthase: moaC (G9X62_08520).
Step 3: Precursor Z <=> Molybdopterin. Precursor Z + 2 Thiocarboxy-[sulfur-carrier protein] <=> Molybdopterin + 2 Sulfur-carrier protein (R09395, EC 2.8.1.12). Catalysed by molybdopterin synthase catalytic subunit: G9X62_01635.
Step 4: Molybdopterin <=> Adenylated molybdopterin. ATP + Molybdopterin <=> Diphosphate + Adenylated molybdopterin (R09726, EC 2.7.7.75). Catalysed by molybdopterin adenylyltransferase: mog (G9X62_03720).
Step 5: Adenylated molybdopterin <=> Molybdoenzyme molybdenum cofactor. Reaction R09735. No gene is listed for this step.

Reaction sequence 45 (genes listed for only part of it):
Step 1: UDP <=> dUDP. Reaction R02018 (G9X62_07920, G9X62_07470), as in step 7 of reaction sequence 9.
Step 2: dUDP <=> dUTP. Reaction R02331 (G9X62_02410), as in step 8 of reaction sequence 9.
Step 3: dUTP <=> dUMP. Reaction R02100. No gene is listed for this step.
Step 4: dUMP <=> dTMP. dUMP + 5,10-Methylenetetrahydrofolate <=> Dihydrofolate + dTMP (R02101, EC 2.1.1.45). Catalysed by thymidylate synthase: G9X62_00485.
Step 5: dTMP <=> dTDP. Reaction R02094. No gene is listed for this step.
Step 6: dTDP <=> dTTP. ATP + dTDP <=> ADP + dTTP (R02093, EC 2.7.4.6). Catalysed by nucleoside-diphosphate kinase: G9X62_02410.

Reaction sequence 46 (genes listed for only part of it):
Step 1: AMP <=> IMP. Reaction R00181. No gene is listed for this step.
Step 2: IMP <=> Inosine. IMP + H2O <=> Inosine + Orthophosphate (R01126, EC 3.1.3.5). Catalysed by 5'/3'-nucleotidase: surE (G9X62_09935).
Step 3: From the substrate of step 1: AMP <=> Adenosine. AMP + H2O <=> Adenosine + Orthophosphate (R00183, EC 3.1.3.5). Catalysed by 5'/3'-nucleotidase: surE.
Step 4: Adenosine <=> Inosine. Adenosine + H2O <=> Inosine + Ammonia (R01560, EC 3.5.4.4). Catalysed by purine-nucleoside/S-methyl-5'-thioadenosine phosphorylase / adenosine deaminase: pgeF (G9X62_08085).
Step 5: Inosine <=> Hypoxanthine. Inosine + Orthophosphate <=> Hypoxanthine + alpha-D-Ribose 1-phosphate (R01863, EC 2.4.2.1). Catalysed by purine-nucleoside/S-methyl-5'-thioadenosine phosphorylase / adenosine deaminase: pgeF.
Step 6: Hypoxanthine <=> Xanthine. Reaction R01768 or R01769. No gene is listed for this step.
Step 7: Xanthine <=> Urate. Reaction R02103 or R02107. No gene is listed for this step.

Reaction sequence 47 (genes listed for only part of it):
Step 1: D-Fructose 6-phosphate <=> D-Glucosamine 6-phosphate. L-Glutamine + D-Fructose 6-phosphate <=> L-Glutamate + D-Glucosamine 6-phosphate (R00768, EC 2.6.1.16). Catalysed by glutamine---fructose-6-phosphate transaminase (isomerizing): glmS (G9X62_07590).
Step 2: D-Glucosamine 6-phosphate <=> alpha-D-Glucosamine 1-phosphate. Reaction R02060. No gene is listed for this step.
Step 3: alpha-D-Glucosamine 1-phosphate <=> N-Acetyl-alpha-D-glucosamine 1-phosphate. Reaction R05332. No gene is listed for this step.
Step 4: N-Acetyl-alpha-D-glucosamine 1-phosphate <=> UDP-N-acetyl-alpha-D-glucosamine. Reaction R00416. No gene is listed for this step.
Step 5: UDP-N-acetyl-alpha-D-glucosamine <=> UDP-N-acetyl-3-(1-carboxyvinyl)-D-glucosamine. Phosphoenolpyruvate + UDP-N-acetyl-alpha-D-glucosamine <=> UDP-N-acetyl-3-(1-carboxyvinyl)-D-glucosamine + Orthophosphate (R00660, EC 2.5.1.7). Catalysed by UDP-N-acetylglucosamine 1-carboxyvinyltransferase: murA (G9X62_08785).
Step 6: UDP-N-acetyl-3-(1-carboxyvinyl)-D-glucosamine <=> UDP-N-acetylmuramate. UDP-N-acetylmuramate + NAD+ <=> UDP-N-acetyl-3-(1-carboxyvinyl)-D-glucosamine + NADH + H+ (R03191, EC 1.3.1.98). Catalysed by UDP-N-acetylmuramate dehydrogenase: murB (G9X62_03570). Alternatively: UDP-N-acetylmuramate + NADP+ <=> UDP-N-acetyl-3-(1-carboxyvinyl)-D-glucosamine + NADPH + H+ (R03192, EC 1.3.1.98). Catalysed by UDP-N-acetylmuramate dehydrogenase: murB.

Reaction sequence 48:
Step 1: Chorismate <=> Prephenate (R01715, EC 5.4.99.5). Catalysed by chorismate mutase: G9X62_03450; chorismate mutase / prephenate dehydratase: pheA (G9X62_10475).
Step 2: Prephenate <=> Phenylpyruvate. Prephenate <=> Phenylpyruvate + H2O + CO2 (R01373, EC 4.2.1.51). Catalysed by chorismate mutase / prephenate dehydratase: pheA.
Step 3: Phenylpyruvate <=> L-Phenylalanine. L-Phenylalanine + 2-Oxoglutarate <=> Phenylpyruvate + L-Glutamate (R00694, EC 2.6.1.1, 2.6.1.9). Catalysed by aspartate aminotransferase: G9X62_01735; histidinol-phosphate aminotransferase: hisC.

Reaction sequence 49:
Step 1: Dimethylallyl diphosphate + Isopentenyl diphosphate <=> Geranyl diphosphate. Dimethylallyl diphosphate + Isopentenyl diphosphate <=> Diphosphate + Geranyl diphosphate (R01658, EC 2.5.1.1). Catalysed by geranylgeranyl diphosphate synthase, type II: G9X62_03995.
Step 2: Geranyl diphosphate + Isopentenyl diphosphate <=> trans,trans-Farnesyl diphosphate. Geranyl diphosphate + Isopentenyl diphosphate <=> Diphosphate + trans,trans-Farnesyl diphosphate (R02003, EC 2.5.1.10). Catalysed by geranylgeranyl diphosphate synthase, type II: G9X62_03995.
Step 3: trans,trans-Farnesyl diphosphate + Isopentenyl diphosphate <=> Geranylgeranyl diphosphate. trans,trans-Farnesyl diphosphate + Isopentenyl diphosphate <=> Diphosphate + Geranylgeranyl diphosphate (R02061, EC 2.5.1.29). Catalysed by geranylgeranyl diphosphate synthase, type II: G9X62_03995.

Reaction sequence 50 (genes listed for only part of it):
Step 1: Tetrahydrofolate <=> 5,10-Methylenetetrahydrofolate. 5,10-Methylenetetrahydrofolate + Glycine + H2O <=> Tetrahydrofolate + L-Serine (R00945, EC 2.1.2.1). Catalysed by glycine hydroxymethyltransferase: G9X62_01360.
Step 2: 5,10-Methylenetetrahydrofolate <=> 5,10-Methenyltetrahydrofolate. 5,10-Methylenetetrahydrofolate + NADP+ <=> 5,10-Methenyltetrahydrofolate + NADPH (R01220, EC 1.5.1.5). Catalysed by methylenetetrahydrofolate dehydrogenase (NADP+) / methenyltetrahydrofolate cyclohydrolase: G9X62_10120.
Step 3: 5,10-Methenyltetrahydrofolate <=> 10-Formyltetrahydrofolate. 5,10-Methenyltetrahydrofolate + H2O <=> 10-Formyltetrahydrofolate + H+ (R01655, EC 3.5.4.9). Catalysed by methylenetetrahydrofolate dehydrogenase (NADP+) / methenyltetrahydrofolate cyclohydrolase: G9X62_10120.
Step 4: 10-Formyltetrahydrofolate <=> Tetrahydrofolate. Reaction R00943. No gene is listed for this step.

Reaction sequence 51 (genes listed for only part of it):
Step 1: Sulfate <=> Adenylyl sulfate. ATP + Sulfate <=> Diphosphate + Adenylyl sulfate (R00529, EC 2.7.7.4). Catalysed by sulfate adenylyltransferase subunit 1: G9X62_06840; sulfate adenylyltransferase subunit 2: cysD (G9X62_06845).
Step 2: Adenylyl sulfate <=> 3'-Phosphoadenylyl sulfate. Reaction R00509. No gene is listed for this step.
Step 3: 3'-Phosphoadenylyl sulfate <=> Sulfite. Thioredoxin + 3'-Phosphoadenylyl sulfate <=> Thioredoxin disulfide + Sulfite + Adenosine 3',5'-bisphosphate (R02021, EC 1.8.4.8). Catalysed by phosphoadenosine phosphosulfate reductase: G9X62_06850.
Step 4: Sulfite <=> Hydrogen sulfide. Hydrogen sulfide + 6 Oxidized ferredoxin + 3 H2O <=> Sulfite + 6 Reduced ferredoxin + 6 H+ (R00859, EC 1.8.7.1). Catalysed by sulfite reductase (ferredoxin): G9X62_07110.

Reaction sequence 52 (genes listed for only part of it):
Step 1: D-Glucose 1-phosphate <=> UDP-glucose. Reaction R00289. No gene is listed for this step.
Step 2: UDP-glucose <=> Amylose. UDP-glucose + Amylose <=> UDP + Amylose (R00292, EC 2.4.1.11). Catalysed by glycogen synthase: G9X62_07370.
Step 3: From the substrate of step 1: D-Glucose 1-phosphate <=> ADP-glucose. Reaction R00948. No gene is listed for this step.
Step 4: ADP-glucose <=> Amylose. ADP-glucose + Amylose <=> ADP + Amylose (R02421, EC 2.4.1.21). Catalysed by starch synthase: G9X62_03535.
Step 5: Amylose <=> Starch (R02110, EC 2.4.1.18). Catalysed by 1,4-alpha-glucan branching enzyme: glgB (G9X62_09430).

Reaction sequence 53 (genes listed for only part of it):
Step 1: D-Fructose 6-phosphate <=> D-Mannose 6-phosphate. Reaction R00772. No gene is listed for this step.
Step 2: D-Mannose 6-phosphate <=> D-Mannose 1-phosphate (R01818, EC 5.4.2.8). Catalysed by phosphomannomutase: glmM (G9X62_03670).
Step 3: D-Mannose 1-phosphate <=> GDP-mannose. GTP + D-Mannose 1-phosphate <=> Diphosphate + GDP-mannose (R00885, EC 2.7.7.13). Catalysed by mannose-1-phosphate guanylyltransferase: G9X62_01565.
Step 4: GDP-mannose <=> GDP-4-dehydro-6-deoxy-D-mannose. Reaction R00888 (gmd), as in step 1 of reaction sequence 31.
Step 5: GDP-4-dehydro-6-deoxy-D-mannose <=> GDP-4-amino-4,6-dideoxy-alpha-D-mannose. Reaction R10460. No gene is listed for this step.

Reaction sequence 54 (genes listed for only part of it):
Step 1: 3-Phospho-D-glycerate <=> 3-Phosphonooxypyruvate. 3-Phospho-D-glycerate + NAD+ <=> 3-Phosphonooxypyruvate + NADH + H+ (R01513, EC 1.1.1.95). Catalysed by D-3-phosphoglycerate dehydrogenase / 2-oxoglutarate reductase: serA (G9X62_02165), G9X62_09015.
Step 2: 3-Phosphonooxypyruvate <=> O-Phospho-L-serine. O-Phospho-L-serine + 2-Oxoglutarate <=> 3-Phosphonooxypyruvate + L-Glutamate (R04173, EC 2.6.1.52). Catalysed by phosphoserine aminotransferase: G9X62_02170, serC (G9X62_06090).
Step 3: O-Phospho-L-serine <=> L-Serine. Reaction R00582. No gene is listed for this step.

Reaction sequence 55 (genes listed for only part of it):
Step 1: L-Methionine <=> S-Adenosyl-L-methionine. Orthophosphate + Diphosphate + S-Adenosyl-L-methionine <=> ATP + L-Methionine + H2O (R00177, EC 2.5.1.6). Catalysed by S-adenosylmethionine synthetase: G9X62_00845.
Step 2: S-Adenosyl-L-methionine <=> S-Adenosyl-L-homocysteine. Reaction R04858. No gene is listed for this step.
Step 3: S-Adenosyl-L-homocysteine <=> L-Homocysteine. S-Adenosyl-L-homocysteine + H2O <=> Adenosine + L-Homocysteine (R00192, EC 3.13.2.1). Catalysed by adenosylhomocysteinase: G9X62_03835.
Step 4: L-Serine + L-Homocysteine <=> L-Cystathionine. Reaction R01290. No gene is listed for this step.

Reaction sequence 56 (genes listed for only part of it):
Step 1: D-Galactose <=> alpha-D-Galactose (R10619, EC 5.1.3.3). Catalysed by aldose 1-epimerase: G9X62_06175.
Step 2: alpha-D-Galactose <=> alpha-D-Galactose 1-phosphate. Reaction R01092. No gene is listed for this step.
Step 3: alpha-D-Galactose 1-phosphate + UDP-glucose <=> UDP-alpha-D-galactose + D-Glucose 1-phosphate. Reaction R00955. No gene is listed for this step.
Step 4: UDP-alpha-D-galactose <=> UDP-glucose. UDP-glucose <=> UDP-alpha-D-galactose (R00291, EC 5.1.3.2). Catalysed by UDP-glucose 4-epimerase: galE (G9X62_09485).

Reaction sequence 57 (genes listed for only part of it):
Step 1: GMP <=> Guanosine. GMP + H2O <=> Guanosine + Orthophosphate (R01227, EC 3.1.3.5). Catalysed by 5'/3'-nucleotidase: surE.
Step 2: Guanosine <=> Guanine. Guanosine + Orthophosphate <=> Guanine + alpha-D-Ribose 1-phosphate (R02147, EC 2.4.2.1). Catalysed by purine-nucleoside/S-methyl-5'-thioadenosine phosphorylase / adenosine deaminase: pgeF.
Step 3: Guanine <=> Xanthine. Reaction R01676. No gene is listed for this step.
Step 4: Xanthine <=> Urate. Reaction R02103 or R02107. No gene is listed for this step.

Reaction sequence 58 (genes listed for only part of it):
Step 1: UDP-N-acetyl-alpha-D-glucosamine <=> UDP-N-acetyl-2-amino-2-deoxy-D-glucuronate. UDP-N-acetyl-alpha-D-glucosamine + 2 NAD+ + H2O <=> UDP-N-acetyl-2-amino-2-deoxy-D-glucuronate + 2 NADH + 2 H+ (R00421, EC 1.1.1.136). Catalysed by UDP-N-acetyl-D-glucosamine/UDP-N-acetyl-D-galactosamine dehydrogenase: G9X62_05545.
Step 2: UDP-N-acetyl-2-amino-2-deoxy-D-glucuronate <=> UDP-N-acetyl-D-galactosaminuronic acid. Reaction R08706. No gene is listed for this step.
Step 3: From the substrate of step 1: UDP-N-acetyl-alpha-D-glucosamine <=> UDP-N-acetyl-D-galactosamine. Reaction R00418. No gene is listed for this step.
Step 4: UDP-N-acetyl-D-galactosamine <=> UDP-N-acetyl-D-galactosaminuronic acid. UDP-N-acetyl-D-galactosamine + 2 NAD+ + H2O <=> UDP-N-acetyl-D-galactosaminuronic acid + 2 NADH + 2 H+ (R06894, EC 1.1.1.-). Catalysed by UDP-N-acetyl-D-glucosamine/UDP-N-acetyl-D-galactosamine dehydrogenase: G9X62_05545.

Reaction sequence 59 (genes listed for only part of it):
Step 1: Lycopene <=> gamma-Carotene. Reaction R05341. No gene is listed for this step.
Step 2: gamma-Carotene <=> beta-Carotene. Reaction R03824. No gene is listed for this step.
Step 3: beta-Carotene => beta-Cryptoxanthin. beta-Carotene + 2 Reduced ferredoxin + H+ + Oxygen <=> beta-Cryptoxanthin + 2 Oxidized ferredoxin + H2O (R07558, EC 1.14.15.24). Catalysed by beta-carotene 3-hydroxylase: G9X62_06835.
Step 4: beta-Cryptoxanthin => Zeaxanthin. beta-Cryptoxanthin + 2 Reduced ferredoxin + H+ + Oxygen <=> Zeaxanthin + 2 Oxidized ferredoxin + H2O (R07559, EC 1.14.15.24). Catalysed by beta-carotene 3-hydroxylase: G9X62_06835.

Further reactions:
- 3-Oxopropanoate <=> 3-Hydroxypropanoate. 3-Hydroxypropanoate + NADP+ <=> 3-Oxopropanoate + NADPH + H+ (R09289, EC 1.1.1.-). Catalysed by 3-hydroxy acid dehydrogenase / malonic semialdehyde reductase: G9X62_09350.
- 3-Oxo-OPC8-CoA <=> OPC6-CoA. OPC6-CoA + Acetyl-CoA <=> CoA + 3-Oxo-OPC8-CoA (R07891, EC 2.3.1.16). Catalysed by acetyl-CoA acyltransferase: G9X62_07520.
- 3-Oxo-OPC6-CoA <=> OPC4-CoA. OPC4-CoA + Acetyl-CoA <=> CoA + 3-Oxo-OPC6-CoA (R07895, EC 2.3.1.16). Catalysed by acetyl-CoA acyltransferase: G9X62_07520.
- 3-Oxo-OPC4-CoA <=> (+)-7-Isojasmonic acid CoA. (+)-7-Isojasmonic acid CoA + Acetyl-CoA <=> CoA + 3-Oxo-OPC4-CoA (R07899, EC 2.3.1.16). Catalysed by acetyl-CoA acyltransferase: G9X62_07520.
- Pyruvate <=> Oxaloacetate. ATP + Pyruvate + HCO3- <=> ADP + Orthophosphate + Oxaloacetate (R00344, EC 6.4.1.1). Catalysed by pyruvate carboxylase: G9X62_09025.
- 2-Oxoglutarate <=> L-Glutamate. L-Glutamate + NADP+ + H2O <=> 2-Oxoglutarate + Ammonia + NADPH + H+ (R00248, EC 1.4.1.13). Catalysed by glutamate synthase (NADPH) large chain: gltB (G9X62_10500); glutamate synthase (NADPH) small chain: G9X62_10495.
- D-Erythrose 4-phosphate + Glycerone phosphate <=> Sedoheptulose 1,7-bisphosphate. Sedoheptulose 1,7-bisphosphate <=> Glycerone phosphate + D-Erythrose 4-phosphate (R01829, EC 4.1.2.13). Catalysed by fructose-bisphosphate aldolase, class II: fbaA.
- 5'-Methylthioadenosine <=> S-Methyl-5-thio-D-ribose 1-phosphate. 5'-Methylthioadenosine + Orthophosphate <=> Adenine + S-Methyl-5-thio-D-ribose 1-phosphate (R01402, EC 2.4.2.28). Catalysed by purine-nucleoside/S-methyl-5'-thioadenosine phosphorylase / adenosine deaminase: pgeF.
- Uroporphyrinogen III <=> Precorrin 2. 2 S-Adenosyl-L-methionine + Uroporphyrinogen III <=> 2 S-Adenosyl-L-homocysteine + Precorrin 2 (R03194, EC 2.1.1.107). Catalysed by uroporphyrin-III C-methyltransferase: cobA (G9X62_07105).
- 15-cis-Phytoene <=> all-trans-Phytofluene. 15-cis-Phytoene + Acceptor <=> all-trans-Phytofluene + Reduced acceptor (R09692, EC 1.3.99.28, 1.3.99.29, 1.3.99.31). Catalysed by phytoene desaturase: crtI (G9X62_07330).
- all-trans-Phytofluene <=> all-trans-zeta-Carotene. all-trans-Phytofluene + Acceptor <=> all-trans-zeta-Carotene + Reduced acceptor (R04787, EC 1.3.99.28, 1.3.99.29, 1.3.99.31). Catalysed by phytoene desaturase: crtI.
- all-trans-zeta-Carotene <=> all-trans-Neurosporene. all-trans-zeta-Carotene + Reduced acceptor + Oxygen <=> all-trans-Neurosporene + 2 H2O + Acceptor (R04798, EC 1.3.99.26, 1.3.99.28, 1.3.99.31). Catalysed by phytoene desaturase: crtI.
- all-trans-Neurosporene <=> Lycopene. all-trans-Neurosporene + Reduced acceptor + Oxygen <=> Lycopene + Acceptor + 2 H2O (R04800, EC 1.3.99.26, 1.3.99.31). Catalysed by phytoene desaturase: crtI.
- 5-Methylphenazine-1-carboxylate <=> Pyocyanine. 5-Methylphenazine-1-carboxylate + NADH + Oxygen <=> Pyocyanine + NAD+ + CO2 + H2O (R11346, EC 1.14.13.218). Catalysed by 5-methylphenazine-1-carboxylate 1-monooxygenase: G9X62_06085.
- (S)-2-Hydroxyglutarate <=> 2-Oxoglutarate. (S)-2-Hydroxyglutarate + Quinone <=> 2-Oxoglutarate + Hydroquinone (R12217, EC 1.1.5.13). Catalysed by (S)-2-hydroxyglutarate dehydrogenase: lhgO (G9X62_07745).
- 2-Succinylbenzoyl-CoA <=> 1,4-Dihydroxy-2-naphthoyl-CoA. 2-Succinylbenzoyl-CoA <=> 1,4-Dihydroxy-2-naphthoyl-CoA + H2O (R07263, EC 4.1.3.36). Catalysed by naphthoate synthase: menB (G9X62_10140).
- 1,4-Dihydroxy-2-naphthoyl-CoA <=> 1,4-Dihydroxy-2-naphthoate. 1,4-Dihydroxy-2-naphthoyl-CoA + H2O <=> 1,4-Dihydroxy-2-naphthoate + CoA (R07262, EC 3.1.2.28). Catalysed by 1,4-dihydroxy-2-naphthoyl-CoA hydrolase: G9X62_01420.
- D-Glycerate <=> 2-Phospho-D-glycerate. D-Glycerate + ATP <=> 2-Phospho-D-glycerate + ADP (R08572, EC 2.7.1.165). Catalysed by glycerate 2-kinase: G9X62_06110.
- alpha-D-Glucose 6-phosphate <=> beta-D-Glucose 6-phosphate (R02739, EC 5.3.1.9). Catalysed by glucose-6-phosphate isomerase: pgi.
- Malonyl-[acp] methyl ester <=> 3-Ketoglutaryl-[acp] methyl ester. Malonyl-[acp] methyl ester + Malonyl-[acyl-carrier protein] <=> 3-Ketoglutaryl-[acp] methyl ester + CO2 + Acyl-carrier protein (R10115, EC 2.3.1.179). Catalysed by 3-oxoacyl-[acyl-carrier-protein] synthase II: fabF.
- 3-Ketoglutaryl-[acp] methyl ester <=> 3-Hydroxyglutaryl-[acp] methyl ester. 3-Ketoglutaryl-[acp] methyl ester + NADPH + H+ <=> 3-Hydroxyglutaryl-[acp] methyl ester + NADP+ (R10116, EC 1.1.1.100). Catalysed by 3-oxoacyl-[acyl-carrier protein] reductase: fabG.
- Glutaryl-[acp] methyl ester <=> 3-Ketopimeloyl-[acp] methyl ester. Glutaryl-[acp] methyl ester + Malonyl-[acyl-carrier protein] <=> 3-Ketopimeloyl-[acp] methyl ester + CO2 + Acyl-carrier protein (R10119, EC 2.3.1.179). Catalysed by 3-oxoacyl-[acyl-carrier-protein] synthase II: fabF.
- 3-Ketopimeloyl-[acp] methyl ester <=> 3-Hydroxypimeloyl-[acp] methyl ester. 3-Ketopimeloyl-[acp] methyl ester + NADPH + H+ <=> 3-Hydroxypimeloyl-[acp] methyl ester + NADP+ (R10120, EC 1.1.1.100). Catalysed by 3-oxoacyl-[acyl-carrier protein] reductase: fabG.
- Uridine <=> alpha-D-Ribose 1-phosphate. Uridine + Orthophosphate <=> Uracil + alpha-D-Ribose 1-phosphate (R01876, EC 2.4.2.3). Catalysed by uridine phosphorylase: G9X62_09925.
- Thiamin monophosphate <=> Thiamin diphosphate. ATP + Thiamin monophosphate <=> ADP + Thiamin diphosphate (R00617, EC 2.7.4.16). Catalysed by thiamine-monophosphate kinase: thiL (G9X62_04435).

The pathway described above: Metabolic pathways - Aquirufa lenticrescens
KEGG pathway alen01100
